2'-deoxy-alpha-D-ribose 1-phosphate degradation in an organism or community that the file does not name
Subsystem of Fischerella-sp-NIES-3754 (paromita98/RECONSTRUCTION-OF-GENOME-SCALE-METABOLIC-MODEL), a genome-scale metabolic model of an organism or community that the file does not name. It holds 6 reactions.

1. D-Ribose 1,5-phosphomutase (rxn00778_c0), EC 5.4.2.2, 2.7.5.1
   Ribose 1-phosphate <-> ribose-5-phosphate  (cytosol)

2. butanal:NAD+ oxidoreductase (CoA-acylating) (rxn00869_c0), EC 1.2.1.10
   NAD + CoA + Butanal <-> H+ + NADH + Butyryl-CoA  (cytosol)

3. 2-Deoxy-D-ribose 1-phosphate 1,5-phosphomutase (rxn01986_c0), EC 5.4.2.7, 2.7.5.6
   deoxyribose-1-phosphate <-> deoxyribose-5-phosphate  (cytosol)

4. 2-deoxy-D-ribose-5-phosphate acetaldehyde-lyase (D-glyceraldehyde-3-phosphate-forming) (rxn00784_c0), EC 4.1.2.4
   deoxyribose-5-phosphate <-> Acetaldehyde + Glyceraldehyde3-phosphate  (cytosol)

5. acetaldehyde:NAD+ oxidoreductase (CoA-acetylating) (rxn00171_c0), EC 1.2.1.10
   NAD + CoA + Acetaldehyde <-> H+ + NADH + Acetyl-CoA  (cytosol)

6. D-Ribose 1,5-phosphomutase (rxn15115_c0), EC 5.4.2.2, 2.7.5.1
   Ribose 1-phosphate <-> alpha-D-Ribose 5-phosphate  (cytosol)